Cysteine and methionine metabolism in an organism or community that the file does not name
Subsystem of Anoxybacillus_SEED_model (itsamit/GCM), a genome-scale metabolic model of an organism or community that the file does not name. It holds 27 reactions and 30 genes.
The model file names no subsystems; reactions are grouped by the subsystem or pathway that their identifiers have in BiGG, VMH, KEGG or MetaCyc, so a group may be only a fragment of its pathway.

1. acetyl CoA L serine O acetyltransferase, EC 2.3.1.30
   Acetyl-CoA + L-Serine -> CoA + O-Acetyl-L-serine  (cytosol_0)
   Genes: fig|6666666.1000596.peg.4133

2. O3 acetyl L serine hydrogen sulfide 2 amino 2 carboxyethyltransferase, EC 2.5.1.47, 2.5.1.65
   H2S + O-Acetyl-L-serine -> Acetate + L-Cysteine  (cytosol_0)
   Genes: fig|6666666.1000596.peg.4106 or fig|6666666.1000596.peg.2084 or fig|6666666.1000596.peg.1188

3. O-Acetyl-L-homoserine succinate-lyase (adding cysteine), EC 2.5.1.48
   L-Cysteine + O-Acetyl-L-homoserine <-> Acetate + H+ + Cystathionine  (cytosol_0)
   Genes: fig|6666666.1000596.peg.2545

4. L Cysteine hydrogen sulfide lyase deaminating pyruvate forming, EC 4.1.99.1, 4.4.1.1, 4.4.1.28
   H2O + L-Cysteine -> NH3 + Pyruvate + H+ + H2S  (cytosol_0)
   Genes: fig|6666666.1000596.peg.3111 or fig|6666666.1000596.peg.1419 or fig|6666666.1000596.peg.1417 or fig|6666666.1000596.peg.1418 or fig|6666666.1000596.peg.2544

5. D cysteine sulfide lyase deaminating pyruvate forming, EC 4.4.1.15
   H2O + D-Cysteine <-> NH3 + Pyruvate + H+ + H2S  (cytosol_0)
   Genes: fig|6666666.1000596.peg.1859

6. 3-Mercaptopyruvate:cyanide sulfurtransferase, EC 2.8.1.2
   Sulfite + Mercaptopyruvate <-> Pyruvate + H2S2O3  (cytosol_0)
   Genes: fig|6666666.1000596.peg.3966

7. 3-sulfolactate bisulfite-lyase, EC 4.4.1.24
   3-Sulfolactate <-> Pyruvate + Sulfite  (cytosol_0)
   Genes: fig|6666666.1000596.peg.2249

8. O acetyl L homoserine acetate lyase L homocysteine forming
   H2S2O3 + O-Acetyl-L-homoserine + trdrd -> Acetate + H+ + Sulfite + Homocysteine + trdox  (cytosol_0)
   Genes: fig|6666666.1000596.peg.1563

9. 5 Methyltetrahydropteroyltri L glutamate L homocysteine S methyltransferase, EC 2.1.1.14
   Homocysteine + 5-Methyltetrahydropteroyltri-L-glutamate <-> L-Methionine + Tetrahydropteroyltri-L-glutamate  (cytosol_0)
   Genes: fig|6666666.1000596.peg.1336

10. ATP L methionine S adenosyltransferase, EC 2.5.1.6
   H2O + ATP + L-Methionine -> Phosphate + PPi + S-Adenosyl-L-methionine + H+  (cytosol_0)
   Genes: fig|6666666.1000596.peg.3589

11. S adenosyl L methionine carboxy lyase 5 deoxy 5 adenosyl3 aminopropylmethylsulfonium forming, EC 4.1.1.50
   S-Adenosyl-L-methionine + H+ -> CO2 + S-Adenosylmethioninamine  (cytosol_0)
   Genes: fig|6666666.1000596.peg.321

12. S-Adenosylmethioninamine:putrescine 3-aminopropyltransferase, EC 2.5.1.16
   Putrescine + S-Adenosylmethioninamine -> H+ + 5-Methylthioadenosine + Spermidine  (cytosol_0)
   Genes: fig|6666666.1000596.peg.3687

13. Methylthioadenosine methylthioribohydrolase, EC 3.2.2.16, 3.2.2.9
   H2O + 5-Methylthioadenosine <-> Adenine + 5-Methylthio-D-ribose  (cytosol_0)
   Genes: fig|6666666.1000596.peg.4764 and fig|6666666.1000596.peg.4764

14. S-Adenosyl-L-homocysteine homocysteinylribohydrolase, EC 3.2.2.9
   H2O + S-Adenosyl-homocysteine <-> Adenine + S-Ribosylhomocysteine  (cytosol_0)
   Genes: fig|6666666.1000596.peg.4764 and fig|6666666.1000596.peg.4764

15. ATP:S5-methyl-5-thio-D-ribose 1-phosphotransferase, EC 2.7.1.100
   ATP + 5-Methylthio-D-ribose <-> ADP + H+ + methylthioribose-1-phosphate  (cytosol_0)
   Genes: fig|6666666.1000596.peg.3222

16. 2-keto-4-methylthiobutyrate transamination, EC 2.6.1.5, 2.6.1.57
   L-Glutamate + 4-methylthio <-> 2-Oxoglutarate + L-Methionine  (cytosol_0)
   Genes: fig|6666666.1000596.peg.4747

17. 5-Methyltetrahydrofolate:L-homocysteine S-methyltransferase, EC 2.1.1.13
   Homocysteine + 5-Methyltetrahydrofolate <-> L-Methionine + Tetrahydrofolate  (cytosol_0)
   Genes: fig|6666666.1000596.peg.2048

18. S-Adenosyl-L-homocysteine hydrolase, EC 3.3.1.1
   H2O + S-Adenosyl-homocysteine <-> Homocysteine + Adenosine  (cytosol_0)
   Genes: fig|6666666.1000596.peg.367 or fig|6666666.1000596.peg.195

19. O4 succinyl L homoserine hydrogen sulfide S 3 amino 3 carboxypropyltransferase, EC 2.5.1.-, 2.5.1.48
   H2S + O-Succinyl-L-homoserine -> Succinate + Homocysteine  (cytosol_0)
   Genes: fig|6666666.1000596.peg.1563

20. O acetyl L homoserine hydrogen sulfide S 3 amino 3 carboxypropyltransferase, EC 2.5.1.49, 4.2.99.10
   H2S + O-Acetyl-L-homoserine -> Acetate + Homocysteine  (cytosol_0)
   Genes: fig|6666666.1000596.peg.1563

21. S-Methyl-5-thio-D-ribulose-1-phosphate hydro-lyase, EC 4.2.1.109
   methylthioribulose-1-phosphate -> H2O + 2,3-diketo5-methylthio-1-phosphopentane  (cytosol_0)
   Genes: fig|6666666.1000596.peg.3226

22. 2 3 diketo 5 methylthiopentyl 1 phosphate keto enol isomerase, EC 3.1.3.77, 5.3.2.5
   2,3-diketo5-methylthio-1-phosphopentane <-> 2-Hydroxy-3-keto-5-methylthiopentenyl-1-phosphate  (cytosol_0)
   Genes: fig|6666666.1000596.peg.3224

23. 2 hydroxy 5 methylthio 3 oxopent 1 enyl phosphate phosphohydrolase, EC 3.1.3.77, 3.1.3.87
   H2O + 2-Hydroxy-3-keto-5-methylthiopentenyl-1-phosphate -> Phosphate + 1,2-dihydroxy-3-keto-5-methylthiopentene  (cytosol_0)
   Genes: fig|6666666.1000596.peg.3225

24. 1 2 dihydroxy 5 methylthiopent 1 en 3 one oxygen oxidoreductase formate forming, EC 1.13.11.54
   O2 + 1,2-dihydroxy-3-keto-5-methylthiopentene -> Formate + 2 H+ + 4-methylthio  (cytosol_0)
   Genes: fig|6666666.1000596.peg.3227

25. O Succinyl L homoserine succinate lyase deaminating 2 oxobutanoate forming, EC 2.5.1.48, 4.3.1.-
   H2O + O-Succinyl-L-homoserine -> NH3 + Succinate + H+ + 2-Oxobutyrate  (cytosol_0)
   Genes: fig|6666666.1000596.peg.2545

26. Acetyl-CoA:L-homoserine O-acetyltransferase, EC 2.3.1.31
   Acetyl-CoA + L-Homoserine -> CoA + O-Acetyl-L-homoserine  (cytosol_0)
   Genes: fig|6666666.1000596.peg.2438

27. 3-Mercaptolactate:NAD+ oxidoreductase, EC 1.1.1.27
   NAD + 3-Mercaptolactate <-> NADH + H+ + Mercaptopyruvate  (cytosol_0)
   Genes: fig|6666666.1000596.peg.3969

Genes: fig|6666666.1000596.peg.4133, fig|6666666.1000596.peg.4764, fig|6666666.1000596.peg.4106, fig|6666666.1000596.peg.2084, fig|6666666.1000596.peg.1188, fig|6666666.1000596.peg.3226, fig|6666666.1000596.peg.1563, fig|6666666.1000596.peg.1336, fig|6666666.1000596.peg.3111, fig|6666666.1000596.peg.1419, fig|6666666.1000596.peg.1417, fig|6666666.1000596.peg.1418, fig|6666666.1000596.peg.2544, fig|6666666.1000596.peg.1859, fig|6666666.1000596.peg.3589, fig|6666666.1000596.peg.2545, fig|6666666.1000596.peg.3966, fig|6666666.1000596.peg.3222, fig|6666666.1000596.peg.2438, fig|6666666.1000596.peg.3969, fig|6666666.1000596.peg.2249, fig|6666666.1000596.peg.4747, fig|6666666.1000596.peg.3227, fig|6666666.1000596.peg.2048, fig|6666666.1000596.peg.3687, fig|6666666.1000596.peg.367, fig|6666666.1000596.peg.195, fig|6666666.1000596.peg.3225, fig|6666666.1000596.peg.321, fig|6666666.1000596.peg.3224